One subsystem of ec042 (PaulineGHG/aucomana), a genome-scale metabolic model of an organism or community that the file does not name: 3 reactions and 2 genes.

1. mannitol-1-phosphate 5-dehydrogenase
   D-mannitol 1-phosphate + NAD+ ⇌ H+ + β-D-fructofuranose 6-phosphate + NADH  (cytosol)
   Genes: EC042_3907

2. RXN-14515
   keto-D-fructose → β-D-fructofuranose  (cytosol)

3. ATP:D-fructose 6-phosphotransferase
   β-D-fructofuranose + ATP → H+ + β-D-fructofuranose 6-phosphate + ADP  (cytosol)
   Genes: EC042_0427

Genes: EC042_0427, EC042_3907

Subsystem: mannitol cycle